A KEGG organism pathway
Organism: Prevotella jejuni (Prokaryotes > Bacteria > Bacteroidota > Prevotella) (part 2 of 4)
Genes are placed on KEGG's reference pathway by orthology. The organism may not use every step.

[Reaction sequence 23 (genes listed for only part of it)]
Step 1: UDP-N-acetyl-alpha-D-glucosamine <=> UDP-3-O-(3-hydroxytetradecanoyl)-N-acetylglucosamine. (3R)-3-Hydroxytetradecanoyl-[acyl-carrier protein] + UDP-N-acetyl-alpha-D-glucosamine <=> Acyl-carrier protein + UDP-3-O-(3-hydroxytetradecanoyl)-N-acetylglucosamine (R04567, EC 2.3.1.129). Catalysed by UDP-N-acetylglucosamine acyltransferase: CRM71_03805.
Step 2: UDP-3-O-(3-hydroxytetradecanoyl)-N-acetylglucosamine <=> UDP-3-O-(3-hydroxytetradecanoyl)-D-glucosamine. UDP-3-O-(3-hydroxytetradecanoyl)-N-acetylglucosamine + H2O <=> UDP-3-O-(3-hydroxytetradecanoyl)-D-glucosamine + Acetate (R04587, EC 3.5.1.108). Catalysed by UDP-3-O-[3-hydroxymyristoyl] N-acetylglucosamine deacetylase / 3-hydroxyacyl-[acyl-carrier-protein] dehydratase: CRM71_03810.
Step 3: UDP-3-O-(3-hydroxytetradecanoyl)-D-glucosamine <=> UDP-2,3-bis(3-hydroxytetradecanoyl)glucosamine. UDP-3-O-(3-hydroxytetradecanoyl)-D-glucosamine + (3R)-3-Hydroxytetradecanoyl-[acyl-carrier protein] <=> UDP-2,3-bis(3-hydroxytetradecanoyl)glucosamine + Acyl-carrier protein (R04550, EC 2.3.1.191). Catalysed by UDP-3-O-[3-hydroxymyristoyl] glucosamine N-acyltransferase: lpxD (CRM71_03815).
Step 4: UDP-2,3-bis(3-hydroxytetradecanoyl)glucosamine <=> Lipid X. UDP-2,3-bis(3-hydroxytetradecanoyl)glucosamine + H2O <=> UMP + Lipid X (R04549, EC 3.6.1.54). Catalysed by UDP-2,3-diacylglucosamine hydrolase: CRM71_07180.
Step 5: UDP-2,3-bis(3-hydroxytetradecanoyl)glucosamine + Lipid X <=> Lipid A disaccharide. UDP-2,3-bis(3-hydroxytetradecanoyl)glucosamine + Lipid X <=> UDP + Lipid A disaccharide (R04606, EC 2.4.1.182). Catalysed by lipid-A-disaccharide synthase: lpxB (CRM71_06135).
Step 6: Lipid A disaccharide <=> 2,3,2'3'-Tetrakis(3-hydroxytetradecanoyl)-D-glucosaminyl-1,6-beta-D-glucosamine 1,4'-bisphosphate. ATP + Lipid A disaccharide <=> ADP + 2,3,2'3'-Tetrakis(3-hydroxytetradecanoyl)-D-glucosaminyl-1,6-beta-D-glucosamine 1,4'-bisphosphate (R04657, EC 2.7.1.130). Catalysed by tetraacyldisaccharide 4'-kinase: lpxK (CRM71_04145).
Step 7: 2,3,2'3'-Tetrakis(3-hydroxytetradecanoyl)-D-glucosaminyl-1,6-beta-D-glucosamine 1,4'-bisphosphate <=> 3-Deoxy-D-manno-octulosonyl-lipid IV(A). 2,3,2'3'-Tetrakis(3-hydroxytetradecanoyl)-D-glucosaminyl-1,6-beta-D-glucosamine 1,4'-bisphosphate + CMP-3-deoxy-D-manno-octulosonate <=> 3-Deoxy-D-manno-octulosonyl-lipid IV(A) + CMP (R04658, EC 2.4.99.12). Catalysed by 3-deoxy-D-manno-octulosonic-acid transferase: CRM71_01365.
Step 8: 3-Deoxy-D-manno-octulosonyl-lipid IV(A) <=> KDO2-lipid IVA. 3-Deoxy-D-manno-octulosonyl-lipid IV(A) + CMP-3-deoxy-D-manno-octulosonate <=> KDO2-lipid IVA + CMP (R05074, EC 2.4.99.13). Catalysed by 3-deoxy-D-manno-octulosonic-acid transferase: CRM71_01365.
Step 9: KDO2-lipid IVA <=> Lauroyl-KDO2-lipid IV(A). Dodecanoyl-[acyl-carrier protein] + KDO2-lipid IVA <=> Lauroyl-KDO2-lipid IV(A) + Acyl-carrier protein (R05146, EC 2.3.1.241). Catalysed by Kdo2-lipid IVA lauroyltransferase/acyltransferase: CRM71_08425.
Step 10: Lauroyl-KDO2-lipid IV(A) <=> KDO2-lipid A. Reaction R05075. No gene is listed for this step.

[Reaction sequence 24 (genes listed for only part of it)]
Step 1: alpha-D-Glucose <=> alpha-D-Glucose 6-phosphate. ATP + alpha-D-Glucose <=> ADP + alpha-D-Glucose 6-phosphate (R01786, EC 2.7.1.2). Catalysed by glucokinase: CRM71_04920.
Step 2: alpha-D-Glucose 6-phosphate <=> D-Fructose 6-phosphate (R13199, EC 5.3.1.9). Catalysed by glucose-6-phosphate isomerase: CRM71_05870.
Step 3: D-Fructose 6-phosphate <=> D-Fructose 1,6-bisphosphate. ATP + D-Fructose 6-phosphate <=> ADP + D-Fructose 1,6-bisphosphate (R00756, EC 2.7.1.11). Catalysed by 6-phosphofructokinase 1: pfkA (CRM71_13800).
Step 4: D-Fructose 1,6-bisphosphate <=> Glycerone phosphate + D-Glyceraldehyde 3-phosphate (R01068, EC 4.1.2.13). Catalysed by fructose-bisphosphate aldolase, class II: fba (CRM71_02050).
Step 5: Glycerone phosphate <=> D-Glyceraldehyde 3-phosphate. Reaction R01015. No gene is listed for this step.
Step 6: D-Glyceraldehyde 3-phosphate <=> 3-Phospho-D-glyceroyl phosphate. D-Glyceraldehyde 3-phosphate + Orthophosphate + NAD+ <=> 3-Phospho-D-glyceroyl phosphate + NADH + H+ (R01061, EC 1.2.1.12). Catalysed by glyceraldehyde 3-phosphate dehydrogenase (phosphorylating): gap (CRM71_05030).
Step 7: 3-Phospho-D-glyceroyl phosphate <=> 3-Phospho-D-glycerate. ATP + 3-Phospho-D-glycerate <=> ADP + 3-Phospho-D-glyceroyl phosphate (R01512, EC 2.7.2.3). Catalysed by phosphoglycerate kinase: pgk (CRM71_09505).
Step 8: 3-Phospho-D-glycerate <=> 2-Phospho-D-glycerate. 2-Phospho-D-glycerate <=> 3-Phospho-D-glycerate (R01518, EC 5.4.2.11, 5.4.2.12). Catalysed by 2,3-bisphosphoglycerate-independent phosphoglycerate mutase: CRM71_00875; 2,3-bisphosphoglycerate-dependent phosphoglycerate mutase: CRM71_12930.
Step 9: 2-Phospho-D-glycerate <=> Phosphoenolpyruvate. 2-Phospho-D-glycerate <=> Phosphoenolpyruvate + H2O (R00658, EC 4.2.1.11). Catalysed by enolase 1/2/3: CRM71_04125.
Step 10: Phosphoenolpyruvate <=> Pyruvate. ATP + Pyruvate <=> ADP + Phosphoenolpyruvate (R00200, EC 2.7.1.40). Catalysed by pyruvate kinase: pyk (CRM71_12830).

[Reaction sequence 25 (genes listed for only part of it)]
Step 1: CO2 + D-Ribulose 1,5-bisphosphate <=> 3-Phospho-D-glycerate. Reaction R00024. No gene is listed for this step.
Step 2: 3-Phospho-D-glycerate <=> 3-Phospho-D-glyceroyl phosphate. Reaction R01512 (pgk), as in step 7 of reaction sequence 24.
Step 3: 3-Phospho-D-glyceroyl phosphate <=> D-Glyceraldehyde 3-phosphate. Reaction R01061 (gap), as in step 6 of reaction sequence 24.
Step 4: D-Glyceraldehyde 3-phosphate <=> Glycerone phosphate. Reaction R01015. No gene is listed for this step.
Step 5: D-Glyceraldehyde 3-phosphate + Glycerone phosphate <=> D-Fructose 1,6-bisphosphate. Reaction R01068 (fba), as in step 4 of reaction sequence 24.
Step 6: D-Fructose 1,6-bisphosphate <=> D-Fructose 6-phosphate. D-Fructose 1,6-bisphosphate + H2O <=> D-Fructose 6-phosphate + Orthophosphate (R00762, EC 3.1.3.11). Catalysed by fructose-1,6-bisphosphatase III: CRM71_15390.
Step 7: D-Fructose 6-phosphate + D-Glyceraldehyde 3-phosphate <=> D-Erythrose 4-phosphate + D-Xylulose 5-phosphate (R01067, EC 2.2.1.1). Catalysed by transketolase: CRM71_12820.
Step 8: D-Erythrose 4-phosphate + Glycerone phosphate <=> Sedoheptulose 1,7-bisphosphate. Sedoheptulose 1,7-bisphosphate <=> Glycerone phosphate + D-Erythrose 4-phosphate (R01829, EC 4.1.2.13). Catalysed by fructose-bisphosphate aldolase, class II: fba.
Step 9: From the product of step 7: D-Erythrose 4-phosphate + D-Fructose 6-phosphate <=> Sedoheptulose 7-phosphate + D-Glyceraldehyde 3-phosphate. Reaction R08575. No gene is listed for this step.
Step 10: From the product of step 8: Sedoheptulose 1,7-bisphosphate <=> Sedoheptulose 7-phosphate. Reaction R01845. No gene is listed for this step.
Step 11: Sedoheptulose 7-phosphate + D-Glyceraldehyde 3-phosphate <=> D-Ribose 5-phosphate + D-Xylulose 5-phosphate (R01641, EC 2.2.1.1). Catalysed by transketolase: CRM71_12820.
Step 12: D-Ribose 5-phosphate <=> D-Ribulose 5-phosphate (R01056, EC 5.3.1.6). Catalysed by ribose 5-phosphate isomerase B: rpiB (CRM71_12825).
Step 13: From the product of step 11: D-Xylulose 5-phosphate <=> D-Ribulose 5-phosphate. D-Ribulose 5-phosphate <=> D-Xylulose 5-phosphate (R01529, EC 5.1.3.1). Catalysed by ribulose-phosphate 3-epimerase: CRM71_04960.
Step 14: D-Ribulose 5-phosphate <=> D-Ribulose 1,5-bisphosphate. Reaction R01523. No gene is listed for this step.

[Reaction sequence 26 (genes listed for only part of it)]
Step 1: GTP <=> 2,5-Diamino-6-(5-phospho-D-ribosylamino)pyrimidin-4(3H)-one. GTP + 4 H2O <=> Formate + 2,5-Diamino-6-(5-phospho-D-ribosylamino)pyrimidin-4(3H)-one + 2 Orthophosphate (R00425, EC 3.5.4.25). Catalysed by 3,4-dihydroxy 2-butanone 4-phosphate synthase / GTP cyclohydrolase II: CRM71_02165.
Step 2: 2,5-Diamino-6-(5-phospho-D-ribosylamino)pyrimidin-4(3H)-one <=> 5-Amino-6-(5'-phosphoribosylamino)uracil. 2,5-Diamino-6-(5-phospho-D-ribosylamino)pyrimidin-4(3H)-one + H2O <=> 5-Amino-6-(5'-phosphoribosylamino)uracil + Ammonia (R03459, EC 3.5.4.26). Catalysed by diaminohydroxyphosphoribosylaminopyrimidine deaminase / 5-amino-6-(5-phosphoribosylamino)uracil reductase: ribD (CRM71_07510).
Step 3: 5-Amino-6-(5'-phosphoribosylamino)uracil <=> 5-Amino-6-(5'-phospho-D-ribitylamino)uracil. 5-Amino-6-(5'-phospho-D-ribitylamino)uracil + NADP+ <=> 5-Amino-6-(5'-phosphoribosylamino)uracil + NADPH + H+ (R03458, EC 1.1.1.193). Catalysed by diaminohydroxyphosphoribosylaminopyrimidine deaminase / 5-amino-6-(5-phosphoribosylamino)uracil reductase: ribD.
Step 4: 5-Amino-6-(5'-phospho-D-ribitylamino)uracil <=> 5-Amino-6-(1-D-ribitylamino)uracil. Reaction R07280. No gene is listed for this step.
Step 5: New starting compound: D-Ribulose 5-phosphate <=> L-3,4-Dihydroxybutan-2-one 4-phosphate. D-Ribulose 5-phosphate <=> L-3,4-Dihydroxybutan-2-one 4-phosphate + Formate (R07281, EC 4.1.99.12). Catalysed by 3,4-dihydroxy 2-butanone 4-phosphate synthase / GTP cyclohydrolase II: CRM71_02165.
Step 6: 5-Amino-6-(1-D-ribitylamino)uracil + L-3,4-Dihydroxybutan-2-one 4-phosphate <=> 6,7-Dimethyl-8-(D-ribityl)lumazine. 5-Amino-6-(1-D-ribitylamino)uracil + L-3,4-Dihydroxybutan-2-one 4-phosphate <=> 6,7-Dimethyl-8-(D-ribityl)lumazine + 2 H2O + Orthophosphate (R04457, EC 2.5.1.78). Catalysed by 6,7-dimethyl-8-ribityllumazine synthase: CRM71_09740.
Step 7: 6,7-Dimethyl-8-(D-ribityl)lumazine <=> Riboflavin. 2 6,7-Dimethyl-8-(D-ribityl)lumazine <=> Riboflavin + 5-Amino-6-(1-D-ribitylamino)uracil (R00066, EC 2.5.1.9). Catalysed by riboflavin synthase: CRM71_10220.
Step 8: Riboflavin <=> FMN. ATP + Riboflavin <=> ADP + FMN (R00549, EC 2.7.1.26). Catalysed by riboflavin kinase / FMN adenylyltransferase: CRM71_12550.
Step 9: FMN <=> FAD. ATP + FMN <=> Diphosphate + FAD (R00161, EC 2.7.7.2). Catalysed by riboflavin kinase / FMN adenylyltransferase: CRM71_12550.

[Reaction sequence 27 (genes listed for only part of it)]
Step 1: D-Glyceraldehyde 3-phosphate + Pyruvate <=> 1-Deoxy-D-xylulose 5-phosphate. Pyruvate + D-Glyceraldehyde 3-phosphate <=> 1-Deoxy-D-xylulose 5-phosphate + CO2 (R05636, EC 2.2.1.7). Catalysed by 1-deoxy-D-xylulose-5-phosphate synthase: CRM71_03225, dxs (CRM71_06640).
Step 2: 1-Deoxy-D-xylulose 5-phosphate <=> 2-C-Methyl-D-erythritol 4-phosphate. 2-C-Methyl-D-erythritol 4-phosphate + NADP+ <=> 1-Deoxy-D-xylulose 5-phosphate + NADPH + H+ (R05688, EC 1.1.1.267). Catalysed by 1-deoxy-D-xylulose-5-phosphate reductoisomerase: CRM71_01230.
Step 3: 2-C-Methyl-D-erythritol 4-phosphate <=> 4-(Cytidine 5'-diphospho)-2-C-methyl-D-erythritol. 2-C-Methyl-D-erythritol 4-phosphate + CTP <=> 4-(Cytidine 5'-diphospho)-2-C-methyl-D-erythritol + Diphosphate (R05633, EC 2.7.7.60). Catalysed by 2-C-methyl-D-erythritol 4-phosphate cytidylyltransferase: CRM71_00620.
Step 4: 4-(Cytidine 5'-diphospho)-2-C-methyl-D-erythritol <=> 2-Phospho-4-(cytidine 5'-diphospho)-2-C-methyl-D-erythritol. 4-(Cytidine 5'-diphospho)-2-C-methyl-D-erythritol + ATP <=> 2-Phospho-4-(cytidine 5'-diphospho)-2-C-methyl-D-erythritol + ADP (R05634, EC 2.7.1.148). Catalysed by 4-diphosphocytidyl-2-C-methyl-D-erythritol kinase: CRM71_10745.
Step 5: 2-Phospho-4-(cytidine 5'-diphospho)-2-C-methyl-D-erythritol <=> 2-C-Methyl-D-erythritol 2,4-cyclodiphosphate. 2-Phospho-4-(cytidine 5'-diphospho)-2-C-methyl-D-erythritol <=> 2-C-Methyl-D-erythritol 2,4-cyclodiphosphate + CMP (R05637, EC 4.6.1.12). Catalysed by 2-C-methyl-D-erythritol 2,4-cyclodiphosphate synthase: CRM71_00450.
Step 6: 2-C-Methyl-D-erythritol 2,4-cyclodiphosphate <=> 1-Hydroxy-2-methyl-2-butenyl 4-diphosphate. 2-C-Methyl-D-erythritol 2,4-cyclodiphosphate + 2 Reduced ferredoxin <=> 1-Hydroxy-2-methyl-2-butenyl 4-diphosphate + H2O + 2 Oxidized ferredoxin (R08689, EC 1.17.7.1). Catalysed by (E)-4-hydroxy-3-methylbut-2-enyl-diphosphate synthase: CRM71_08560. Alternatively: 1-Hydroxy-2-methyl-2-butenyl 4-diphosphate + H2O + Oxidized flavodoxin <=> 2-C-Methyl-D-erythritol 2,4-cyclodiphosphate + Reduced flavodoxin (R10859, EC 1.17.7.3). Catalysed by (E)-4-hydroxy-3-methylbut-2-enyl-diphosphate synthase: CRM71_08560.
Step 7: 1-Hydroxy-2-methyl-2-butenyl 4-diphosphate <=> Isopentenyl diphosphate. 1-Hydroxy-2-methyl-2-butenyl 4-diphosphate + 2 Reduced ferredoxin + 2 H+ <=> Isopentenyl diphosphate + 2 Oxidized ferredoxin + H2O (R05884, EC 1.17.7.4). Catalysed by 4-hydroxy-3-methylbut-2-en-1-yl diphosphate reductase: CRM71_15140.
Step 8: Isopentenyl diphosphate <=> Dimethylallyl diphosphate. Reaction R01123. No gene is listed for this step.

[Reaction sequence 28 (genes listed for only part of it)]
Step 1: Malonyl-[acyl-carrier protein] <=> Malonyl-[acp] methyl ester. Reaction R09543. No gene is listed for this step.
Step 2: Malonyl-[acp] methyl ester <=> 3-Ketoglutaryl-[acp] methyl ester. Malonyl-[acp] methyl ester + Malonyl-[acyl-carrier protein] <=> 3-Ketoglutaryl-[acp] methyl ester + CO2 + Acyl-carrier protein (R10115, EC 2.3.1.179, 2.3.1.41). Catalysed by 3-oxoacyl-[acyl-carrier-protein] synthase I: CRM71_11840, CRM71_11885; 3-oxoacyl-[acyl-carrier-protein] synthase II: fabF, CRM71_11830.
Step 3: 3-Ketoglutaryl-[acp] methyl ester <=> 3-Hydroxyglutaryl-[acp] methyl ester. 3-Ketoglutaryl-[acp] methyl ester + NADPH + H+ <=> 3-Hydroxyglutaryl-[acp] methyl ester + NADP+ (R10116, EC 1.1.1.100). Catalysed by 3-oxoacyl-[acyl-carrier protein] reductase: fabG, CRM71_11890.
Step 4: 3-Hydroxyglutaryl-[acp] methyl ester <=> Enoylglutaryl-[acp] methyl ester. 3-Hydroxyglutaryl-[acp] methyl ester <=> Enoylglutaryl-[acp] methyl ester + H2O (R10117, EC 4.2.1.59). Catalysed by 3-hydroxyacyl-[acyl-carrier-protein] dehydratase: CRM71_11810.
Step 5: Enoylglutaryl-[acp] methyl ester <=> Glutaryl-[acp] methyl ester. Enoylglutaryl-[acp] methyl ester + NADPH + H+ <=> Glutaryl-[acp] methyl ester + NADP+ (R10118, EC 1.3.1.10). Catalysed by enoyl-[acyl-carrier protein] reductase I: CRM71_07365.
Step 6: Glutaryl-[acp] methyl ester <=> 3-Ketopimeloyl-[acp] methyl ester. Glutaryl-[acp] methyl ester + Malonyl-[acyl-carrier protein] <=> 3-Ketopimeloyl-[acp] methyl ester + CO2 + Acyl-carrier protein (R10119, EC 2.3.1.179, 2.3.1.41). Catalysed by 3-oxoacyl-[acyl-carrier-protein] synthase I: CRM71_11840, CRM71_11885; 3-oxoacyl-[acyl-carrier-protein] synthase II: fabF, CRM71_11830.
Step 7: 3-Ketopimeloyl-[acp] methyl ester <=> 3-Hydroxypimeloyl-[acp] methyl ester. 3-Ketopimeloyl-[acp] methyl ester + NADPH + H+ <=> 3-Hydroxypimeloyl-[acp] methyl ester + NADP+ (R10120, EC 1.1.1.100). Catalysed by 3-oxoacyl-[acyl-carrier protein] reductase: fabG, CRM71_11890.
Step 8: 3-Hydroxypimeloyl-[acp] methyl ester <=> Enoylpimeloyl-[acp] methyl ester. 3-Hydroxypimeloyl-[acp] methyl ester <=> Enoylpimeloyl-[acp] methyl ester + H2O (R10121, EC 4.2.1.59). Catalysed by 3-hydroxyacyl-[acyl-carrier-protein] dehydratase: CRM71_11810.
Step 9: Enoylpimeloyl-[acp] methyl ester <=> Pimeloyl-[acyl-carrier protein] methyl ester. Enoylpimeloyl-[acp] methyl ester + NADPH + H+ <=> Pimeloyl-[acyl-carrier protein] methyl ester + NADP+ (R10122, EC 1.3.1.10). Catalysed by enoyl-[acyl-carrier protein] reductase I: CRM71_07365.
Step 10: Pimeloyl-[acyl-carrier protein] methyl ester <=> Pimeloyl-[acyl-carrier protein]. Reaction R09725. No gene is listed for this step.

[Reaction sequence 29 (genes listed for only part of it)]
Step 1: beta-D-Glucose 6-phosphate <=> D-Glucono-1,5-lactone 6-phosphate. Reaction R02736 or R10907. No gene is listed for this step.
Step 2: D-Glucono-1,5-lactone 6-phosphate <=> 6-Phospho-D-gluconate. D-Glucono-1,5-lactone 6-phosphate + H2O <=> 6-Phospho-D-gluconate (R02035, EC 3.1.1.31). Catalysed by 6-phosphogluconolactonase: CRM71_00490.
Step 3: 6-Phospho-D-gluconate <=> D-Ribulose 5-phosphate. Reaction R01528 or R10221. No gene is listed for this step.
Step 4: D-Ribulose 5-phosphate <=> D-Xylulose 5-phosphate. Reaction R01529 (CRM71_04960), as in step 13 of reaction sequence 25.
Step 5: From the product of step 3: D-Ribulose 5-phosphate <=> D-Ribose 5-phosphate. Reaction R01056 (rpiB), as in step 12 of reaction sequence 25.
Step 6: D-Ribose 5-phosphate + D-Xylulose 5-phosphate <=> Sedoheptulose 7-phosphate + D-Glyceraldehyde 3-phosphate. Reaction R01641 (CRM71_12820), as in step 11 of reaction sequence 25.
Step 7: Sedoheptulose 7-phosphate + D-Glyceraldehyde 3-phosphate <=> D-Erythrose 4-phosphate + D-Fructose 6-phosphate. Reaction R08575. No gene is listed for this step.
Step 8: D-Erythrose 4-phosphate + D-Xylulose 5-phosphate <=> D-Fructose 6-phosphate + D-Glyceraldehyde 3-phosphate. Reaction R01067 (CRM71_12820), as in step 7 of reaction sequence 25.
Step 9: D-Fructose 6-phosphate <=> alpha-D-Glucose 6-phosphate. Reaction R13199 (CRM71_05870), as in step 2 of reaction sequence 24.
Step 10: alpha-D-Glucose 6-phosphate <=> beta-D-Glucose 6-phosphate (R02739, EC 5.3.1.9). Catalysed by glucose-6-phosphate isomerase: CRM71_05870.

[Reaction sequence 30 (genes listed for only part of it)]
Step 1: Chorismate <=> Isochorismate (R01717, EC 5.4.4.2). Catalysed by isochorismate synthase: CRM71_05890.
Step 2: Isochorismate <=> 2-Succinyl-5-enolpyruvyl-6-hydroxy-3-cyclohexene-1-carboxylate. Isochorismate + 2-Oxoglutarate <=> 2-Succinyl-5-enolpyruvyl-6-hydroxy-3-cyclohexene-1-carboxylate + CO2 (R08165, EC 2.2.1.9). Catalysed by 2-succinyl-5-enolpyruvyl-6-hydroxy-3-cyclohexene-1-carboxylate synthase: menD (CRM71_05895).
Step 3: 2-Succinyl-5-enolpyruvyl-6-hydroxy-3-cyclohexene-1-carboxylate <=> (1R,6R)-6-Hydroxy-2-succinylcyclohexa-2,4-diene-1-carboxylate. Reaction R08166. No gene is listed for this step.
Step 4: (1R,6R)-6-Hydroxy-2-succinylcyclohexa-2,4-diene-1-carboxylate <=> 2-Succinylbenzoate. 2-Succinylbenzoate + H2O <=> (1R,6R)-6-Hydroxy-2-succinylcyclohexa-2,4-diene-1-carboxylate (R04031, EC 4.2.1.113). Catalysed by o-succinylbenzoate synthase: CRM71_05910.
Step 5: 2-Succinylbenzoate <=> 2-Succinylbenzoyl-CoA. ATP + 2-Succinylbenzoate + CoA <=> AMP + Diphosphate + 2-Succinylbenzoyl-CoA (R04030, EC 6.2.1.26). Catalysed by o-succinylbenzoate---CoA ligase: CRM71_05915.
Step 6: 2-Succinylbenzoyl-CoA <=> 1,4-Dihydroxy-2-naphthoyl-CoA. 2-Succinylbenzoyl-CoA <=> 1,4-Dihydroxy-2-naphthoyl-CoA + H2O (R07263, EC 4.1.3.36). Catalysed by naphthoate synthase: CRM71_05900.
Step 7: 1,4-Dihydroxy-2-naphthoyl-CoA <=> 1,4-Dihydroxy-2-naphthoate. Reaction R07262. No gene is listed for this step.
Step 8: 1,4-Dihydroxy-2-naphthoate + all-trans-Polyprenyl diphosphate <=> Demethylmenaquinol. all-trans-Polyprenyl diphosphate + 1,4-Dihydroxy-2-naphthoate <=> Demethylmenaquinol + Diphosphate + CO2 (R10757, EC 2.5.1.74). Catalysed by 1,4-dihydroxy-2-naphthoate polyprenyltransferase: menA (CRM71_14960).
Step 9: Demethylmenaquinol <=> Menaquinol. Demethylmenaquinol + S-Adenosyl-L-methionine <=> Menaquinol + S-Adenosyl-L-homocysteine (R09736, EC 2.1.1.163). Catalysed by demethylmenaquinone methyltransferase / 2-methoxy-6-polyprenyl-1,4-benzoquinol methylase: CRM71_10895.

[Reaction sequence 31 (genes listed for only part of it)]
Step 1: L-Aspartate <=> 4-Phospho-L-aspartate. Reaction R00480 (CRM71_15370, CRM71_09660), as in step 1 of reaction sequence 2.
Step 2: 4-Phospho-L-aspartate <=> L-Aspartate 4-semialdehyde. Reaction R02291 (CRM71_06900), as in step 2 of reaction sequence 2.
Step 3: L-Aspartate 4-semialdehyde <=> L-Homoserine. L-Homoserine + NAD+ <=> L-Aspartate 4-semialdehyde + NADH + H+ (R01773, EC 1.1.1.3). Catalysed by bifunctional aspartokinase / homoserine dehydrogenase 1: CRM71_09660. Alternatively: L-Homoserine + NADP+ <=> L-Aspartate 4-semialdehyde + NADPH + H+ (R01775, EC 1.1.1.3). Catalysed by bifunctional aspartokinase / homoserine dehydrogenase 1: CRM71_09660.
Step 4: L-Homoserine <=> O-Succinyl-L-homoserine. Succinyl-CoA + L-Homoserine <=> CoA + O-Succinyl-L-homoserine (R01777, EC 2.3.1.46). Catalysed by homoserine O-succinyltransferase/O-acetyltransferase: CRM71_12045.
Step 5: O-Succinyl-L-homoserine <=> L-Cystathionine. Reaction R03260. No gene is listed for this step.
Step 6: From the product of step 3: L-Homoserine <=> O-Phospho-L-homoserine. Reaction R01771. No gene is listed for this step.
Step 7: O-Phospho-L-homoserine <=> L-Cystathionine. Reaction R13363. No gene is listed for this step.
Step 8: L-Cystathionine <=> L-Homocysteine. L-Cystathionine + H2O <=> L-Homocysteine + Ammonia + Pyruvate (R01286, EC 4.4.1.13). Catalysed by cysteine-S-conjugate beta-lyase: CRM71_05600.
Step 9: L-Homocysteine <=> L-Methionine. 5-Methyltetrahydrofolate + L-Homocysteine <=> Tetrahydrofolate + L-Methionine (R00946, EC 2.1.1.13). Catalysed by 5-methyltetrahydrofolate--homocysteine methyltransferase: metH (CRM71_10570).

[Reaction sequence 32 (genes listed for only part of it)]
Step 1: GTP <=> Formamidopyrimidine nucleoside triphosphate. Reaction R00428 (folE), as in step 1 of reaction sequence 21.
Step 2: Formamidopyrimidine nucleoside triphosphate <=> 2,5-Diaminopyrimidine nucleoside triphosphate. Reaction R05046 (folE), as in step 2 of reaction sequence 21.
Step 3: 2,5-Diaminopyrimidine nucleoside triphosphate <=> 2,5-Diamino-6-(5'-triphosphoryl-3',4'-trihydroxy-2'-oxopentyl)-amino-4-oxopyrimidine. Reaction R05048 (folE), as in step 3 of reaction sequence 21.
Step 4: 2,5-Diamino-6-(5'-triphosphoryl-3',4'-trihydroxy-2'-oxopentyl)-amino-4-oxopyrimidine <=> 7,8-Dihydroneopterin 3'-triphosphate. Reaction R04639 (folE), as in step 4 of reaction sequence 21.
Step 5: 7,8-Dihydroneopterin 3'-triphosphate <=> 6-Carboxy-5,6,7,8-tetrahydropterin. Reaction R09959. No gene is listed for this step.
Step 6: 6-Carboxy-5,6,7,8-tetrahydropterin <=> 7-Carboxy-7-carbaguanine. Reaction R10002. No gene is listed for this step.
Step 7: 7-Carboxy-7-carbaguanine <=> 7-Cyano-7-carbaguanine. 2 ATP + Ammonia + 7-Carboxy-7-carbaguanine <=> 2 AMP + 2 Diphosphate + 7-Cyano-7-carbaguanine (R09978, EC 6.3.4.20). Catalysed by 7-cyano-7-deazaguanine synthase: queC (CRM71_09510).
Step 8: 7-Cyano-7-carbaguanine <=> 7-Aminomethyl-7-carbaguanine. 7-Aminomethyl-7-carbaguanine + 2 NADP+ <=> 7-Cyano-7-carbaguanine + 2 NADPH + 2 H+ (R07605, EC 1.7.1.13). Catalysed by 7-cyano-7-deazaguanine reductase: CRM71_05725.

[Reaction sequence 33 (genes listed for only part of it)]
Step 1: Phosphoenolpyruvate + D-Erythrose 4-phosphate <=> 2-Dehydro-3-deoxy-D-arabino-heptonate 7-phosphate. Reaction R01826. No gene is listed for this step.
Step 2: 2-Dehydro-3-deoxy-D-arabino-heptonate 7-phosphate <=> 3-Dehydroquinate. 2-Dehydro-3-deoxy-D-arabino-heptonate 7-phosphate <=> 3-Dehydroquinate + Orthophosphate (R03083, EC 4.2.3.4). Catalysed by 3-dehydroquinate synthase: aroB (CRM71_15120).
Step 3: 3-Dehydroquinate <=> 3-Dehydroshikimate. 3-Dehydroquinate <=> 3-Dehydroshikimate + H2O (R03084, EC 4.2.1.10). Catalysed by 3-dehydroquinate dehydratase II: aroQ (CRM71_07795).
Step 4: 3-Dehydroshikimate <=> Shikimate. Reaction R02413. No gene is listed for this step.
Step 5: Shikimate <=> Shikimate 3-phosphate. ATP + Shikimate <=> ADP + Shikimate 3-phosphate (R02412, EC 2.7.1.71). Catalysed by shikimate kinase: CRM71_00570.
Step 6: Shikimate 3-phosphate <=> 5-O-(1-Carboxyvinyl)-3-phosphoshikimate. Phosphoenolpyruvate + Shikimate 3-phosphate <=> Orthophosphate + 5-O-(1-Carboxyvinyl)-3-phosphoshikimate (R03460, EC 2.5.1.19). Catalysed by 3-phosphoshikimate 1-carboxyvinyltransferase: CRM71_02430.
Step 7: 5-O-(1-Carboxyvinyl)-3-phosphoshikimate <=> Chorismate. 5-O-(1-Carboxyvinyl)-3-phosphoshikimate <=> Chorismate + Orthophosphate (R01714, EC 4.2.3.5). Catalysed by chorismate synthase: CRM71_03080.

[Reaction sequence 34 (genes listed for only part of it)]
Step 1: IMP <=> Xanthosine 5'-phosphate. IMP + NAD+ + H2O <=> Xanthosine 5'-phosphate + NADH + H+ (R01130, EC 1.1.1.205). Catalysed by IMP dehydrogenase: CRM71_06975.
Step 2: Xanthosine 5'-phosphate <=> GMP. ATP + Xanthosine 5'-phosphate + Ammonia <=> AMP + Diphosphate + GMP (R01230, EC 6.3.5.2). Catalysed by GMP synthase (glutamine-hydrolysing): CRM71_05040. Alternatively: ATP + Xanthosine 5'-phosphate + L-Glutamine + H2O <=> AMP + Diphosphate + GMP + L-Glutamate (R01231, EC 6.3.5.2). Catalysed by GMP synthase (glutamine-hydrolysing): CRM71_05040.
Step 3: GMP <=> GDP. ATP + GMP <=> ADP + GDP (R00332, EC 2.7.4.8). Catalysed by guanylate kinase: CRM71_01200.
Step 4: GDP <=> GTP. Reaction R00330. No gene is listed for this step.

[Reaction sequence 35 (genes listed for only part of it)]
Step 1: ADP <=> dADP. dADP + Thioredoxin disulfide + H2O <=> Thioredoxin + ADP (R02017, EC 1.17.4.1). Catalysed by ribonucleoside-diphosphate reductase alpha chain: CRM71_08475, CRM71_14210; ribonucleoside-diphosphate reductase beta chain: CRM71_08480.
Step 2: dADP <=> dATP. Reaction R01137. No gene is listed for this step.
Step 3: New starting compound: GDP <=> dGDP. dGDP + Thioredoxin disulfide + H2O <=> GDP + Thioredoxin (R02019, EC 1.17.4.1). Catalysed by ribonucleoside-diphosphate reductase alpha chain: CRM71_08475, CRM71_14210; ribonucleoside-diphosphate reductase beta chain: CRM71_08480.
Step 4: dGDP <=> dGTP. Reaction R01857. No gene is listed for this step.
Step 5: New starting compound: CDP <=> dCDP. dCDP + Thioredoxin disulfide + H2O <=> Thioredoxin + CDP (R02024, EC 1.17.4.1). Catalysed by ribonucleoside-diphosphate reductase alpha chain: CRM71_08475, CRM71_14210; ribonucleoside-diphosphate reductase beta chain: CRM71_08480.
Step 6: dCDP <=> dCTP. Reaction R02326. No gene is listed for this step.
Step 7: New starting compound: UDP <=> dUDP. dUDP + Thioredoxin disulfide + H2O <=> Thioredoxin + UDP (R02018, EC 1.17.4.1). Catalysed by ribonucleoside-diphosphate reductase alpha chain: CRM71_08475, CRM71_14210; ribonucleoside-diphosphate reductase beta chain: CRM71_08480.
Step 8: dUDP <=> dUTP. Reaction R02331. No gene is listed for this step.

[Reaction sequence 36 (genes listed for only part of it)]
Step 1: L-Valine <=> 3-Methyl-2-oxobutanoic acid. L-Valine + 2-Oxoglutarate <=> 3-Methyl-2-oxobutanoic acid + L-Glutamate (R01214, EC 2.6.1.42). Catalysed by branched-chain amino acid aminotransferase: CRM71_03775.
Step 2: 3-Methyl-2-oxobutanoic acid <=> 2-Dehydropantoate. 5,10-Methylenetetrahydrofolate + 3-Methyl-2-oxobutanoic acid + H2O <=> Tetrahydrofolate + 2-Dehydropantoate (R01226, EC 2.1.2.11). Catalysed by 3-methyl-2-oxobutanoate hydroxymethyltransferase: panB (CRM71_10360).
Step 3: 2-Dehydropantoate <=> (R)-Pantoate. Reaction R02472. No gene is listed for this step.
Step 4: New starting compound: L-Aspartate <=> beta-Alanine. L-Aspartate <=> beta-Alanine + CO2 (R00489, EC 4.1.1.11). Catalysed by aspartate 1-decarboxylase: CRM71_10055.
Step 5: (R)-Pantoate + beta-Alanine <=> Pantothenate. ATP + (R)-Pantoate + beta-Alanine <=> AMP + Diphosphate + Pantothenate (R02473, EC 6.3.2.1). Catalysed by pantoate--beta-alanine ligase: CRM71_10050.

[Reaction sequence 37 (genes listed for only part of it)]
Step 1: AMP <=> IMP. Reaction R00181. No gene is listed for this step.
Step 2: IMP <=> Inosine. IMP + H2O <=> Inosine + Orthophosphate (R01126, EC 3.1.3.5). Catalysed by 5'-nucleotidase: CRM71_02125; 5'/3'-nucleotidase: CRM71_06140.
Step 3: From the substrate of step 1: AMP <=> Adenosine. AMP + H2O <=> Adenosine + Orthophosphate (R00183, EC 3.1.3.5). Catalysed by 5'-nucleotidase: CRM71_02125; 5'/3'-nucleotidase: CRM71_06140.
Step 4: Adenosine <=> Inosine. Adenosine + H2O <=> Inosine + Ammonia (R01560, EC 3.5.4.4). Catalysed by purine-nucleoside/S-methyl-5'-thioadenosine phosphorylase / adenosine deaminase: CRM71_02075.
Step 5: Inosine <=> Hypoxanthine. Inosine + Orthophosphate <=> Hypoxanthine + alpha-D-Ribose 1-phosphate (R01863, EC 2.4.2.1). Catalysed by purine-nucleoside phosphorylase: CRM71_04150; purine-nucleoside/S-methyl-5'-thioadenosine phosphorylase / adenosine deaminase: CRM71_02075.
Step 6: Hypoxanthine <=> Xanthine. Reaction R01768 or R01769. No gene is listed for this step.
Step 7: Xanthine <=> Urate. Reaction R02103 or R02107. No gene is listed for this step.

[Reaction sequence 38 (genes listed for only part of it)]
Step 1: D-Fructose 6-phosphate <=> D-Glucosamine 6-phosphate. L-Glutamine + D-Fructose 6-phosphate <=> L-Glutamate + D-Glucosamine 6-phosphate (R00768, EC 2.6.1.16). Catalysed by glutamine---fructose-6-phosphate transaminase (isomerizing): glmS (CRM71_04705).
Step 2: D-Glucosamine 6-phosphate <=> alpha-D-Glucosamine 1-phosphate. Reaction R02060. No gene is listed for this step.
Step 3: alpha-D-Glucosamine 1-phosphate <=> N-Acetyl-alpha-D-glucosamine 1-phosphate. Reaction R05332. No gene is listed for this step.
Step 4: N-Acetyl-alpha-D-glucosamine 1-phosphate <=> UDP-N-acetyl-alpha-D-glucosamine. Reaction R00416. No gene is listed for this step.
Step 5: UDP-N-acetyl-alpha-D-glucosamine <=> UDP-N-acetyl-3-(1-carboxyvinyl)-D-glucosamine. Phosphoenolpyruvate + UDP-N-acetyl-alpha-D-glucosamine <=> UDP-N-acetyl-3-(1-carboxyvinyl)-D-glucosamine + Orthophosphate (R00660, EC 2.5.1.7). Catalysed by UDP-N-acetylglucosamine 1-carboxyvinyltransferase: murA (CRM71_01220).
Step 6: UDP-N-acetyl-3-(1-carboxyvinyl)-D-glucosamine <=> UDP-N-acetylmuramate. UDP-N-acetylmuramate + NAD+ <=> UDP-N-acetyl-3-(1-carboxyvinyl)-D-glucosamine + NADH + H+ (R03191, EC 1.3.1.98). Catalysed by UDP-N-acetylmuramate dehydrogenase: CRM71_15265. Alternatively: UDP-N-acetylmuramate + NADP+ <=> UDP-N-acetyl-3-(1-carboxyvinyl)-D-glucosamine + NADPH + H+ (R03192, EC 1.3.1.98). Catalysed by UDP-N-acetylmuramate dehydrogenase: CRM71_15265.

[Reaction sequence 39]
Step 1: Chorismate <=> Prephenate (R01715, EC 5.4.99.5). Catalysed by chorismate mutase: CRM71_02885.
Step 2: Prephenate <=> Phenylpyruvate. Prephenate <=> Phenylpyruvate + H2O + CO2 (R01373, EC 4.2.1.51). Catalysed by prephenate dehydratase: CRM71_02875.
Step 3: Phenylpyruvate <=> L-Phenylalanine. L-Phenylalanine + 2-Oxoglutarate <=> Phenylpyruvate + L-Glutamate (R00694, EC 2.6.1.1, 2.6.1.9). Catalysed by aspartate aminotransferase: CRM71_02170, CRM71_10510; histidinol-phosphate aminotransferase: hisC (CRM71_10525).

[Reaction sequence 40]
Step 1: Dimethylallyl diphosphate + Isopentenyl diphosphate <=> Geranyl diphosphate. Dimethylallyl diphosphate + Isopentenyl diphosphate <=> Diphosphate + Geranyl diphosphate (R01658, EC 2.5.1.1). Catalysed by geranylgeranyl diphosphate synthase, type II: CRM71_12440.
Step 2: Geranyl diphosphate + Isopentenyl diphosphate <=> trans,trans-Farnesyl diphosphate. Geranyl diphosphate + Isopentenyl diphosphate <=> Diphosphate + trans,trans-Farnesyl diphosphate (R02003, EC 2.5.1.10). Catalysed by geranylgeranyl diphosphate synthase, type II: CRM71_12440.
Step 3: trans,trans-Farnesyl diphosphate + Isopentenyl diphosphate <=> Geranylgeranyl diphosphate. trans,trans-Farnesyl diphosphate + Isopentenyl diphosphate <=> Diphosphate + Geranylgeranyl diphosphate (R02061, EC 2.5.1.29). Catalysed by geranylgeranyl diphosphate synthase, type II: CRM71_12440.

[Reaction sequence 41 (genes listed for only part of it)]
Step 1: IMP <=> N6-(1,2-Dicarboxyethyl)-AMP. GTP + IMP + L-Aspartate <=> GDP + Orthophosphate + N6-(1,2-Dicarboxyethyl)-AMP (R01135, EC 6.3.4.4). Catalysed by adenylosuccinate synthase: CRM71_03985.
Step 2: N6-(1,2-Dicarboxyethyl)-AMP <=> AMP. N6-(1,2-Dicarboxyethyl)-AMP <=> Fumarate + AMP (R01083, EC 4.3.2.2). Catalysed by adenylosuccinate lyase: CRM71_06835.
Step 3: AMP <=> ADP. ATP + AMP <=> 2 ADP (R00127, EC 2.7.4.3). Catalysed by adenylate kinase: CRM71_02065.
Step 4: ADP <=> ATP. Reaction R00331. No gene is listed for this step.

[Reaction sequence 42 (genes listed for only part of it)]
Step 1: UMP <=> UDP. ATP + UMP <=> ADP + UDP (R00158, EC 2.7.4.22). Catalysed by uridylate kinase: CRM71_02335.
Step 2: UDP <=> UTP. Reaction R00156. No gene is listed for this step.
Step 3: UTP <=> CTP. ATP + UTP + Ammonia <=> ADP + Orthophosphate + CTP (R00571, EC 6.3.4.2). Catalysed by CTP synthase: CRM71_11390. Alternatively: ATP + UTP + L-Glutamine + H2O <=> ADP + Orthophosphate + CTP + L-Glutamate (R00573, EC 6.3.4.2). Catalysed by CTP synthase: CRM71_11390.
Step 4: CTP <=> CDP. Reaction R00570. No gene is listed for this step.

[Reaction sequence 43 (genes listed for only part of it)]
Step 1: D-Galactose <=> alpha-D-Galactose (R10619, EC 5.1.3.3). Catalysed by aldose 1-epimerase: CRM71_02870, CRM71_12800.
Step 2: alpha-D-Galactose <=> alpha-D-Galactose 1-phosphate. ATP + alpha-D-Galactose <=> ADP + alpha-D-Galactose 1-phosphate (R01092, EC 2.7.1.6). Catalysed by galactokinase: galK (CRM71_12810).
Step 3: alpha-D-Galactose 1-phosphate + UDP-glucose <=> UDP-alpha-D-galactose + D-Glucose 1-phosphate. Reaction R00955. No gene is listed for this step.
Step 4: UDP-alpha-D-galactose <=> UDP-glucose. UDP-glucose <=> UDP-alpha-D-galactose (R00291, EC 5.1.3.2). Catalysed by UDP-glucose 4-epimerase: galE (CRM71_10845).

[Reaction sequence 44 (genes listed for only part of it)]
Step 1: Acetyl-CoA <=> Malonyl-CoA. Reaction R00742. No gene is listed for this step.
Step 2: Malonyl-CoA <=> Malonyl-[acyl-carrier protein]. Malonyl-CoA + Acyl-carrier protein <=> CoA + Malonyl-[acyl-carrier protein] (R01626, EC 2.3.1.39). Catalysed by [acyl-carrier-protein] S-malonyltransferase: fabD (CRM71_09835).
Step 3: From the substrate of step 1: Acetyl-CoA <=> Acetyl-[acyl-carrier protein]. Reaction R01624. No gene is listed for this step.
Step 4: Acetyl-[acyl-carrier protein] + Malonyl-[acyl-carrier protein] <=> Acetoacetyl-[acp]. Reaction R04355 (CRM71_11840, CRM71_11885, fabF, CRM71_11830), as in step 1 of reaction sequence 1.
Alternative to steps 3-4: Acetyl-CoA + Malonyl-[acyl-carrier protein] <=> Acetoacetyl-[acp]. Acetyl-CoA + Malonyl-[acyl-carrier protein] <=> Acetoacetyl-[acp] + CoA + CO2 (R10707, EC 2.3.1.180). Catalysed by 3-oxoacyl-[acyl-carrier-protein] synthase III: CRM71_07060.

[Reaction sequence 45 (genes listed for only part of it)]
Step 1: L-Methionine <=> S-Adenosyl-L-methionine. Orthophosphate + Diphosphate + S-Adenosyl-L-methionine <=> ATP + L-Methionine + H2O (R00177, EC 2.5.1.6). Catalysed by S-adenosylmethionine synthetase: CRM71_07735.
Step 2: S-Adenosyl-L-methionine <=> S-Adenosyl-L-homocysteine. Reaction R10404. No gene is listed for this step.
Step 3: S-Adenosyl-L-homocysteine <=> S-Ribosyl-L-homocysteine. S-Adenosyl-L-homocysteine + H2O <=> S-Ribosyl-L-homocysteine + Adenine (R00194, EC 3.2.2.9). Catalysed by adenosylhomocysteine nucleosidase: CRM71_13105.
Step 4: S-Ribosyl-L-homocysteine <=> L-Homocysteine. S-Ribosyl-L-homocysteine <=> (S)-4,5-Dihydroxypentane-2,3-dione + L-Homocysteine (R01291, EC 4.4.1.21). Catalysed by S-ribosylhomocysteine lyase: CRM71_13110.
Step 5: L-Homocysteine <=> L-Cystathionine. Reaction R10305. No gene is listed for this step.
Step 6: L-Cystathionine <=> L-Cysteine. Reaction R01001. No gene is listed for this step.

[Reaction sequence 46 (genes listed for only part of it)]
Step 1: UDP <=> dUDP. Reaction R02018 (CRM71_08475, CRM71_14210, CRM71_08480), as in step 7 of reaction sequence 35.
Step 2: dUDP <=> dUTP. Reaction R02331. No gene is listed for this step.

The pathway described above: Metabolic pathways - Prevotella jejuni
KEGG pathway pje01100
